AGORA2 uncultured Clostridium sp ERR1022438: Glutamate metabolism
Organism: uncultured Clostridium sp ERR1022438
6 reactions and 20 genes.

1. D-alanine transaminase (ALATA_D), EC 2.6.1.21
   2-Oxoglutarate + D-alanine <-> D-Glutamate + Pyruvate  (cytosol)
   Genes: uncultured_Clostridium_sp_ERR1022438.RAST.CDS.3760 or uncultured_Clostridium_sp_ERR1022438.RAST.CDS.2030

2. glutamate racemase (GLUR), EC 5.1.1.3
   D-Glutamate <-> L-glutamate  (cytosol)
   Genes: uncultured_Clostridium_sp_ERR1022438.RAST.CDS.4037 or uncultured_Clostridium_sp_ERR1022438.RAST.CDS.5441

3. Glutamine Synthetase (GLNS), EC 6.3.1.2
   ATP + L-glutamate + Ammonium -> ADP + L-glutamine + H+ + phosphate  (cytosol)
   Genes: (uncultured_Clostridium_sp_ERR1022438.RAST.CDS.853 or uncultured_Clostridium_sp_ERR1022438.RAST.CDS.2525 or uncultured_Clostridium_sp_ERR1022438.RAST.CDS.5253) or (uncultured_Clostridium_sp_ERR1022438.RAST.CDS.5247 or uncultured_Clostridium_sp_ERR1022438.RAST.CDS.1433)

4. glutaminase (GLUN), EC 1.4.1.13, 1.4.7.1, 3.5.1.2, 3.5.1.38, 4.3.3.6, 6.3.4.2, 6.3.5.2, 6.3.5.4, 6.3.5.5
   L-glutamine + H2O -> L-glutamate + Ammonium  (cytosol)
   Genes: (uncultured_Clostridium_sp_ERR1022438.RAST.CDS.4907 or uncultured_Clostridium_sp_ERR1022438.RAST.CDS.1435) or uncultured_Clostridium_sp_ERR1022438.RAST.CDS.3253 or (uncultured_Clostridium_sp_ERR1022438.RAST.CDS.5739 or uncultured_Clostridium_sp_ERR1022438.RAST.CDS.460) or (uncultured_Clostridium_sp_ERR1022438.RAST.CDS.1436 or uncultured_Clostridium_sp_ERR1022438.RAST.CDS.4908)

5. glutamate dehydrogenase (NADP) (GLUDy), EC 1.4.1.4
   L-glutamate + H2O + NADP+ <-> 2-Oxoglutarate + H+ + NADPH + Ammonium  (cytosol)
   Genes: (uncultured_Clostridium_sp_ERR1022438.RAST.CDS.1618 or uncultured_Clostridium_sp_ERR1022438.RAST.CDS.1430) or (uncultured_Clostridium_sp_ERR1022438.RAST.CDS.5249 or uncultured_Clostridium_sp_ERR1022438.RAST.CDS.2903)

6. L-Glutamate:NADP+ oxidoreductase (transaminating) (GLUOX), EC 1.4.1.13
   2 L-glutamate + NADP+ <-> 2-Oxoglutarate + L-glutamine + H+ + NADPH  (cytosol)
   Genes: uncultured_Clostridium_sp_ERR1022438.RAST.CDS.2903 or uncultured_Clostridium_sp_ERR1022438.RAST.CDS.5249